Tyrosine, Tryptophan, and Phenylalanine Metabolism in Lactobacillus curvatus MRS6
Subsystem of EMBL GEMs Lactobacillus curvatus MRS6, a genome-scale metabolic model of Lactobacillus curvatus MRS6. It holds 7 reactions and 6 genes.
The model file names no subsystems; reactions are grouped by the subsystem or pathway that their identifiers have in BiGG, VMH, KEGG or MetaCyc, so a group may be only a fragment of its pathway.

- Chorismate -> Prephenate in the cytosol. Chorismate mutase (EC 5.4.99.5), encoded by WP_089556300.1 or WP_089556706.1.
- H+ + Prephenate -> CO2 + H2O + Phenylpyruvate in the cytosol. Prephenate dehydratase (EC 4.2.1.91), encoded by WP_089556300.1.
- Coenzyme A + Phenylpyruvate + Ferredoxin (oxidized form 4:2) <-> CO2 + H+ + Phenylacetyl-CoA + Ferredoxin (reduced form 4:2) in the cytosol. Indolepyruvate ferredoxin oxidoreductase (phenylpyvurate), no gene assigned.
- D-Erythrose 4-phosphate + H2O + Phosphoenolpyruvate -> 2-Dehydro-3-deoxy-D-arabino-heptonate 7-phosphate + Phosphate in the cytosol. 3-deoxy-D-arabino-heptulosonate 7-phosphate synthetase (EC 2.5.1.54), encoded by WP_089556706.1.
- 2-Dehydro-3-deoxy-D-arabino-heptonate 7-phosphate -> 3-Dehydroquinate + Phosphate in the cytosol. 3-dehydroquinate synthase (EC 4.2.3.4), encoded by WP_004270923.1 or WP_089556707.1.
- 3-Dehydroquinate -> 3-Dehydroshikimate + H2O in the cytosol. 3-dehydroquinate dehydratase, irreversible (EC 4.2.1.10), encoded by WP_089556699.1.
- 3-Dehydroshikimate + H+ + Nicotinamide adenine dinucleotide phosphate - reduced <-> Nicotinamide adenine dinucleotide phosphate + Shikimate in the cytosol. Shikimate dehydrogenase (EC 1.1.1.282), encoded by WP_089556705.1.

Genes: WP_089556300.1, WP_089556706.1, WP_004270923.1, WP_089556707.1, WP_089556699.1, WP_089556705.1